AGORA2 Bacillus cereus W: Fatty acid oxidation
Organism: Bacillus cereus W
25 reactions and 33 genes.

- Acetyl-CoA + Butanoyl-CoA ⇌ 3-Oxohexanoyl-CoA + CoA in the cytosol. acetyl-CoA C-acyltransferase (butanoyl-CoA) (r) (EC 2.3.1.16), encoded by BCW_RS24045 or (BCW_RS01555 or BCW_RS11600 or BCW_RS04700 or WP_000659358.1 or BCW_RS14795) or (WP_000552083.1 or WP_001206335.1 or BCW_RS14795 or WP_001077980.1 or WP_000047989.1 or BCW_RS01555 or BCW_RS11600 or BCW_RS04700). MetaNetX MNXR343.
- Acetyl-CoA + Hexanoyl-CoA (n-C6:0CoA) ⇌ 3-Oxooctanoyl-CoA + CoA in the cytosol. acetyl-CoA C-acyltransferase (hexanoyl-CoA) (r) (EC 2.3.1.16), encoded by BCW_RS24045 or (WP_000659358.1 or BCW_RS14795 or BCW_RS04700 or BCW_RS01555 or BCW_RS11600). MetaNetX MNXR344.
- Acetyl-CoA + Octanoyl-CoA (n-C8:0CoA) ⇌ 3-Oxodecanoyl-CoA + CoA in the cytosol. acetyl-CoA C-acyltransferase (octanoyl-CoA) (r) (EC 2.3.1.16), encoded by BCW_RS24045 or (BCW_RS01555 or BCW_RS11600 or BCW_RS04700 or WP_000659358.1 or BCW_RS14795). MetaNetX MNXR345.
- Acetyl-CoA + Decanoyl-CoA (n-C10:0CoA) ⇌ 3-Oxododecanoyl-CoA + CoA in the cytosol. acetyl-CoA C-acyltransferase (decanoyl-CoA) (r) (EC 2.3.1.16), encoded by BCW_RS24045 or (BCW_RS11600 or BCW_RS01555 or BCW_RS04700 or WP_000659358.1 or BCW_RS14795). MetaNetX MNXR346.
- Acetyl-CoA + Dodecanoyl-CoA (n-C12:0CoA) ⇌ 3-Oxotetradecanoyl-CoA + CoA in the cytosol. acetyl-CoA C-acyltransferase (dodecanoyl-CoA) (r) (EC 2.3.1.16), encoded by BCW_RS24045 or (BCW_RS04700 or BCW_RS11600 or BCW_RS01555 or BCW_RS14795 or WP_000659358.1). MetaNetX MNXR347.
- Acetyl-CoA + Tetradecanoyl-CoA (n-C14:0CoA) ⇌ 3-oxopalmitoyl-CoA(4-) + CoA in the cytosol. acetyl-CoA C-acyltransferase (tetradecanoyl-CoA) (r) (EC 2.3.1.16), encoded by BCW_RS24045 or (BCW_RS01555 or BCW_RS11600 or BCW_RS04700 or BCW_RS14795 or WP_000659358.1). MetaNetX MNXR348.
- H2O + O-Acylcarnitine ⇌ R total + L-Carnitine + H+ in the cytosol. O-Acylcarnitine acylhydrolase, encoded by BCW_RS18910 or WP_038357203.1.
- Acetyl-CoA + ATP + Bicarbonate → ADP + H+ + Malonyl-CoA + phosphate in the cytosol. Acetyl Coenzyme A Carboxylase (EC 6.4.1.2), encoded by WP_000486735.1 or (BCW_RS14260 or BCW_RS14705). Rhea 11311; KEGG R00742; MetaNetX MNXR95219.
- acyl carrier protein + Malonyl-CoA ⇌ CoA + Malonyl-[acyl-carrier protein] in the cytosol. Malonyl Coenzyme A-Acp Transacylase (EC 2.3.1.85), encoded by BCW_RS19880. MetaNetX MNXR35619.
- Malonate + Acetyl-ACP ⇌ Acetate + Malonyl-[acyl-carrier protein] in the cytosol. acetyl-[acyl-carrier-protein]: malonateS-[acyl-carrier-protein]transferase, encoded by WP_001982755.1.
- acyl carrier protein + Acetyl-CoA ⇌ Acetyl-ACP + CoA in the cytosol. Acetyl Coenzyme A Acp Transacylase (EC 2.3.1.38), encoded by BCW_RS22145 and BCW_RS22150. MetaNetX MNXR35617.
- H2O + Palmitoyl-CoA (n-C16:0CoA) → CoA + H+ + Hexadecanoate (n-C16:0) in the cytosol. fatty-acid-CoA thioesterase (hexadecanoate) (EC 3.1.2.2, 3.1.2.22), encoded by WP_000822747.1 or WP_000393465.1 or BCW_RS13130 or WP_000495810.1. Rhea 16648; KEGG R01274; MetaNetX MNXR99131.
- H2O + Stearoyl-CoA (n-C18:0CoA) → CoA + H+ + octadecanoate (n-C18:0) in the cytosol. fatty-acid-CoA thioesterase (octadecanoate) (EC 3.1.2.2), encoded by BCW_RS13130 or WP_000822747.1 or WP_000393465.1 or WP_000495810.1. Rhea 30142; KEGG R08174; MetaNetX MNXR99133.
- H2O + Octadecenoyl-CoA (n-C18:1CoA) → CoA + H+ + octadecenoate (n-C18:1) in the cytosol. fatty-acid-CoA thioesterase (octadecenoate), encoded by WP_000495810.1 or BCW_RS13130 or WP_000822747.1 or WP_000393465.1. MetaNetX MNXR99134.
- (S)-3-Hydroxyacyl-CoA + NAD+ ⇌ 3-Oxoacyl-CoA + H+ + NADH in the cytosol. (3S)-3-Hydroxyacyl-CoA:NAD+ oxidoreductase, encoded by WP_000486385.1 or BCW_RS01545 or BCW_RS04695.
- NADP+ + (R)-3-Hydroxyacyl-CoA ⇌ 3-Oxoacyl-CoA + H+ + NADPH in the cytosol. (3R)-3-Hydroxyacyl-CoA:NADP+ oxidoreductase, encoded by WP_000250412.1 or BCW_RS17750.
- 3-Hydroxybutanoyl-CoA + NADP+ ⇌ Acetoacetyl-CoA + 2 H+ + NADPH in the cytosol. (S)-3-Hydroxybutanoyl-CoA:NADP+ oxidoreductase, encoded by BCW_RS24050 or BCW_RS01545 or WP_000538860.1 or WP_001007577.1.
- H2O + alpha-Linolenoyl-CoA → CoA + H+ + alpha-linolenate in the cytosol. Palmitoyl Coenzyme A Hydrolase (EC 3.1.2.2), encoded by WP_000495810.1 or WP_000822747.1 or WP_000393465.1 or BCW_RS13130.
- H2O + timnodonyl coenzyme A → CoA + H+ + timnodonic acid C20:5, n-3 in the cytosol. Palmitoyl Coenzyme A Hydrolase (EC 3.1.2.2), encoded by WP_000495810.1 or BCW_RS13130 or WP_000393465.1 or WP_000822747.1.
- cervonyl coenzyme A + H2O → CoA + cervonic acid, C22:6 n-3 + H+ in the cytosol. Palmitoyl Coenzyme A Hydrolase (EC 3.1.2.2), encoded by WP_000822747.1 or WP_000393465.1 or BCW_RS13130 or WP_000495810.1.
- H2O + linoleic coenzyme A → CoA + H+ + linoleate in the cytosol. Palmitoyl Coenzyme A Hydrolase (EC 3.1.2.2), encoded by BCW_RS13130 or WP_000822747.1 or WP_000393465.1 or WP_000495810.1.
- H2O + gamma-linolenoyl-CoA(4-) → CoA + H+ + gamma-linolenate in the cytosol. Palmitoyl Coenzyme A Hydrolase (EC 3.1.2.2), encoded by WP_000495810.1 or BCW_RS13130 or WP_000822747.1 or WP_000393465.1.
- dihomo-gamma-linolenyl coenzyme A + H2O → CoA + dihomo-gamma-linolenic acid (n-6) + H+ in the cytosol. Palmitoyl Coenzyme A Hydrolase (EC 3.1.2.2), encoded by WP_000495810.1 or BCW_RS13130 or WP_000822747.1 or WP_000393465.1.
- arachidonoyl-CoA(4-) + H2O → arachidonate + CoA + H+ in the cytosol. Palmitoyl Coenzyme A Hydrolase (EC 3.1.2.2), encoded by WP_000495810.1 or WP_000393465.1 or WP_000822747.1 or BCW_RS13130.
- O2 + Palmitoyl-CoA (n-C16:0CoA) + All-trans-Retinol → Retinyl Palmitate + CoA + H2O in the cytosol. Palmitoyl-CoA:retinol O-acyltransferase, encoded by BCW_RS23830 or WP_000067215.1.

Genes: WP_001982755.1, BCW_RS24045, BCW_RS01555, BCW_RS11600, BCW_RS04700, WP_000659358.1, BCW_RS14795, WP_000552083.1, WP_001206335.1, WP_001077980.1, WP_000047989.1, BCW_RS18910, WP_038357203.1, WP_000486735.1, BCW_RS14260, BCW_RS14705, BCW_RS22145, BCW_RS22150, WP_000822747.1, WP_000393465.1, BCW_RS13130, WP_000495810.1, WP_000486385.1, BCW_RS01545, BCW_RS04695, WP_000250412.1, BCW_RS17750, BCW_RS24050, WP_000538860.1, WP_001007577.1, BCW_RS19880, BCW_RS23830, WP_000067215.1